lactis_Pelargonidin (AndrasHartmann/OptPipe): Exchange (part 1 of 2)
Organism: Lactococcus lactis
479 reactions and 339 genes.

1. aryl alcohol dehydrogenase
   H + Nicotinamide adenine dinucleotide reduced + Phenylacetaldehyde ⇌ NAD+ + Phenylethyl_alcohol  (cytoplasm)
   Genes: llmg_1991

2. N acetyl D mannosamine transport via PTS
   N Acetyl D mannosamine [extracellular] + Phosphoenolpyruvate [cytoplasm] → N Acetyl D mannosamine 6 phosphate [cytoplasm] + Pyruvate [cytoplasm]

3. 2 succinyl 6 hydroxy 2 4 cyclohexadiene 1 carboxylate synthase
   2_Oxoglutarate + H + Isochorismate ⇌ 2 Succinyl 6 hydroxy 2 4 cyclohexadiene 1 carboxylate + CO2 + Pyruvate  (cytoplasm)
   Genes: llmg_1829

4. O succinylbenzoate CoA synthase, EC 4.2.1.113
   2 Succinyl 6 hydroxy 2 4 cyclohexadiene 1 carboxylate → H2O + o_Succinylbenzoate  (cytoplasm)
   Genes: llmg_1833

5. o succinylbenzoate CoA ligase, EC 6.2.1.26
   ATP + Coenzyme_A + o_Succinylbenzoate → AMP + Diphosphate + O Succinylbenzoyl CoA  (cytoplasm)
   Genes: llmg_1832

6. naphthoate synthase, EC 4.1.3.36
   O Succinylbenzoyl CoA → Coenzyme_A + 1 4 Dihydroxy 2 naphthoate  (cytoplasm)
   Genes: llmg_1831

7. biomass equation LLA specific
   0.0064 Polysaccharide units Lactis specific + 0.00074 DNA composition lactis specific + 0.00015 Lipoteichoic acid n16 with 0 38 ala and 062 gal + 0.119 peptidoglycan + 0.004201 Protein for biomass lactis specific v3 + 0.00329 RNA biosynthesis lactis + 39.4 ATP + 0.000138 Cardiolipin lactis specific + 0.0002 Coenzyme_A + 9.6e-05 diglucosyl 1 2 diacylglycerol + 39.4 H2O + 1.3e-05 1 lysyl phosphatidyl glycerol lactis specific + 1.3e-05 monoglucosyl 1 2 diacylglycerol + 0.002 NAD+ + 6.1e-05 Phospatidylglycerol Lactis specific + 1e-05 5 6 7 8 Tetrahydrofolate + 1e-05 Thiamine_diphosphate + 0.0002 Undecaprenyl_diphosphate → 39.4 ADP + 39.4 H + 39.4 Phosphate  (cytoplasm)

8. biomass equation LLA specific
   0.0064 Polysaccharide units Lactis specific + 0.00074 DNA composition lactis specific + 0.00015 Lipoteichoic acid n16 with 0 38 ala and 062 gal + 0.119 peptidoglycan + 0.004201 Protein for biomass lactis specific v3 + 0.00329 RNA biosynthesis lactis + 0.000138 Cardiolipin lactis specific + 0.0002 Coenzyme_A + 9.6e-05 diglucosyl 1 2 diacylglycerol + H2O + 1.3e-05 1 lysyl phosphatidyl glycerol lactis specific + 1.3e-05 monoglucosyl 1 2 diacylglycerol + 0.002 NAD+ + 6.1e-05 Phospatidylglycerol Lactis specific + 1e-05 5 6 7 8 Tetrahydrofolate + 1e-05 Thiamine_diphosphate + 0.0002 Undecaprenyl_diphosphate →  (cytoplasm) Closed in the default model.

9. acetyl CoA C acetyltransferase, EC 2.3.1.9
   2 Acetyl_CoA ⇌ Acetoacetyl_CoA + Coenzyme_A  (cytoplasm)
   Genes: llmg_0930

10. Hydroxymethylglutaryl CoA synthase, EC 2.3.3.10
   Coenzyme_A + H + Hydroxymethylglutaryl_CoA ⇌ Acetoacetyl_CoA + Acetyl_CoA + H2O  (cytoplasm)
   Genes: llmg_0929

11. acetaldehyde dehydrogenase acetylating, EC 1.2.1.10
   Acetaldehyde + Coenzyme_A + NAD+ ⇌ Acetyl_CoA + H + Nicotinamide adenine dinucleotide reduced  (cytoplasm)
   Genes: llmg_2432

12. acetyl CoA carboxylase, EC 6.4.1.2
   Acetyl_CoA + ATP + Bicarbonate → ADP + H + Malonyl_CoA + Phosphate  (cytoplasm)
   Genes: llmg_1777 and llmg_1782 and llmg_1779 and llmg_1778 and (llmg_1963 or llmg_2162)

13. Malonyl CoAacyl carrier protein S malonyltransferase
   Acyl carrier Protein + Malonyl_CoA → Coenzyme_A + Malonyl acyl carrier protein  (cytoplasm)
   Genes: llmg_1785

14. Acetyl CoA ACP transacylase, EC 2.3.1.-, 2.3.1.179, 2.3.1.180
   acyl carrier protein + Acetyl_CoA ⇌ Acetyl_ACP + Coenzyme_A  (cytoplasm)
   Genes: llmg_1787

15. acyl carrier protein synthase
   apoprotein acyl carrier protein + Coenzyme_A → Acyl carrier Protein + H + Adenosine 3 5 bisphosphate  (cytoplasm)
   Genes: llmg_1786 and llmg_1705

16. apolipoprotein N acyl transferase
   Acetyl_CoA + H2O + 2 3 4 5 Tetrahydrodipicolinate ⇌ N Acetyl L 2 amino 6 oxopimelate + Coenzyme_A  (cytoplasm)
   Genes: llmg_0291

17. Acetyl CoAL homoserine O acetyltransferase
   Acetyl_CoA + L_Homoserine ⇌ O Acetyl L homoserine + Coenzyme_A  (cytoplasm)
   Genes: llmg_2182

18. pyruvate synthase
   Coenzyme_A + ferrodoxin oxidized form 42 + Pyruvate ⇌ Acetyl_CoA + CO2 + ferrodoxin reduced form 42 + H  (cytoplasm)
   Genes: llmg_0447

19. citrate synthase, EC 2.3.3.1, 2.3.3.16, 2.3.3.3
   Acetyl_CoA + H2O + Oxaloacetate → Citrate + Coenzyme_A + H  (cytoplasm)
   Genes: llmg_0635

20. aconitase, EC 4.2.1.3
   Citrate ⇌ Isocitrate  (cytoplasm)
   Genes: llmg_0636 Closed in the default model.

21. isocitrate dehydrogenase NADP
   Isocitrate + NADP+ ⇌ 2_Oxoglutarate + CO2 + Nicotinamide adenine dinucleotide phosphate reduced  (cytoplasm)
   Genes: llmg_0637 Closed in the default model.

22. acetylornithine transaminase, EC 2.6.1.11
   N2 Acetyl L ornithine + 2_Oxoglutarate ⇌ N Acetyl L glutamate 5 semialdehyde + L_Glutamate  (cytoplasm)
   Genes: llmg_1756

23. N acetyl g glutamyl phosphate reductase, EC 1.2.1.38
   N Acetyl L glutamate 5 semialdehyde + NADP+ + Phosphate ⇌ N Acetyl L glutamyl 5 phosphate + H + Nicotinamide adenine dinucleotide phosphate reduced  (cytoplasm)
   Genes: llmg_1758

24. aromatic amino acid transaminase Trp aKG
   2_Oxoglutarate + L_Tryptophan ⇌ L_Glutamate + Indolepyruvate  (cytoplasm)
   Genes: llmg_0066

25. glutamine synthetase, EC 6.3.1.2
   ATP + L_Glutamate + Ammonium → ADP + L_Glutamine + H + Phosphate  (cytoplasm)
   Genes: llmg_2484

26. asparagine synthase glutamine hydrolysing, EC 6.3.5.4
   L_Aspartate + ATP + L_Glutamine + H2O → AMP + L_Asparagine + L_Glutamate + H + Diphosphate  (cytoplasm)
   Genes: llmg_0372 or llmg_2506

27. L asparaginase, EC 3.5.1.1, 3.5.1.38, 3.5.5.4
   L_Asparagine + H2O → L_Aspartate + Ammonium  (cytoplasm)
   Genes: llmg_1823

28. adenylosuccinate synthetase, EC 6.3.4.4
   L_Aspartate + GTP + IMP → N6 1 2 Dicarboxyethyl AMP + GDP + 2 H + Phosphate  (cytoplasm)
   Genes: llmg_2201

29. adenylosuccinate lyase
   N6 1 2 Dicarboxyethyl AMP → AMP + Fumarate  (cytoplasm)
   Genes: llmg_0783

30. argininosuccinate lyase, EC 4.3.2.1
   N omega L Arginino succinate ⇌ L_Arginine + Fumarate  (cytoplasm)
   Genes: llmg_0139

31. arginine deiminase, EC 3.5.3.6
   L_Arginine + H2O → L_Citrulline + H + Ammonia  (cytoplasm)
   Genes: llmg_2313

32. argininosuccinate synthase, EC 6.3.4.5
   L_Aspartate + ATP + L_Citrulline → AMP + N omega L Arginino succinate + H + Diphosphate  (cytoplasm)
   Genes: llmg_0138

33. Arginineornithine antiporter
   L_Arginine [extracellular] + L_Ornithine [cytoplasm] ⇌ L_Arginine [cytoplasm] + L_Ornithine [extracellular]
   Genes: llmg_2307 or llmg_2311

34. fumarate reductase NADH
   Fumarate + H + Nicotinamide adenine dinucleotide reduced ⇌ NAD+ + Succinate  (cytoplasm)
   Genes: llmg_1441

35. succinate dehydrogenase, EC 1.3.5.1
   FAD + Succinate ⇌ FADH2 + Fumarate  (cytoplasm)
   Genes: llmg_0387

36. aspartate carbamoyltransferase, EC 2.1.3.2
   L_Aspartate + Carbamoyl_phosphate → N Carbamoyl L aspartate + H + Phosphate  (cytoplasm)
   Genes: llmg_0893

37. dihydroorotase, EC 3.5.2.3
   S Dihydroorotate + H2O ⇌ N Carbamoyl L aspartate + H  (cytoplasm)
   Genes: llmg_1508

38. aspartate kinase, EC 2.7.2.4
   L_Aspartate + ATP ⇌ 4 Phospho L aspartate + ADP  (cytoplasm)
   Genes: llmg_1820

39. aspartate semialdehyde dehydrogenase, EC 1.2.1.11
   L Aspartate 4 semialdehyde + NADP+ + Phosphate ⇌ 4 Phospho L aspartate + H + Nicotinamide adenine dinucleotide phosphate reduced  (cytoplasm)
   Genes: llmg_0871

40. aspartase racemase, EC 5.1.1.13
   D_Aspartate ⇌ L_Aspartate  (cytoplasm)
   Genes: llmg_2504

41. phosphoribosylaminoimidazolesuccinocarboxamide synthase
   5 amino 1 5 phospho D ribosyl imidazole 4 carboxylate + L_Aspartate + ATP ⇌ S 2 5 Amino 1 5 phospho D ribosyl imidazole 4 carboxamidosuccinate + ADP + H + Phosphate  (cytoplasm)
   Genes: llmg_0973

42. adenylosuccinate lyase
   S 2 5 Amino 1 5 phospho D ribosyl imidazole 4 carboxamidosuccinate → 5 Amino 1 5 Phospho D ribosyl imidazole 4 carboxamide + Fumarate  (cytoplasm)
   Genes: llmg_0783

43. Asparaginyl tRNA synthetase, EC 6.1.1.22
   L_Asparagine + ATP + tRNA Asn → AMP + L Asparaginyl tRNA Asn + H + Diphosphate  (cytoplasm)
   Genes: llmg_2017

44. protein synthesis LLA for lactis v1
   0.086 L Alanyl tRNA Ala + 0.041 L Arginyl tRNA Arg + 0.059 L Asparaginyl tRNA Asn + 0.031 L Aspartyl tRNA Asp + 0.306 ATP + 0.034 L Cysteinyl tRNA Cys + 0.064 L Glutaminyl tRNA Gln + 0.036 L Glutamyl tRNA Glu + 0.092 Glycyl tRNA Gly + 2 GTP + 2.306 H2O + 0.015 L Histidyl tRNA His + 0.061 L Isoleucyl tRNA Ile + 0.087 L Leucyl tRNA Leu + 0.072 L Lysine tRNA Lys + 0.025 L Methionyl tRNA Met + 0.038 L Phenylalanyl tRNA Phe + 0.035 L Prolyl tRNA Pro + 0.051 L Seryl tRNA Ser + 0.056 L Threonyl tRNA Thr + 0.017 L Tryptophanyl tRNA Trp + 0.027 L Tyrosyl tRNA Tyr + 0.072 L Valyl tRNA Val → 0.001 Protein for biomass Lactis specific v1 + 0.306 ADP + 2 GDP + 2.306 H + 2.306 Phosphate + 0.086 tRNA Ala + 0.041 tRNA Arg + 0.059 tRNA Asn + 0.031 tRNA Asp + 0.034 tRNA Cys + 0.064 tRNA Gln + 0.036 tRNA Glu + 0.092 tRNA Gly + 0.015 tRNA His + 0.061 tRNA Ile + 0.087 tRNA Leu + 0.072 tRNA Lys + 0.025 tRNA Met + 0.038 tRNA Phe + 0.035 tRNA Pro + 0.051 tRNA Ser + 0.056 tRNA Thr + 0.017 tRNA Trp + 0.027 tRNA Tyr + 0.072 tRNA Val  (cytoplasm) Closed in the default model.

45. Alanyl tRNA synthetase, EC 6.1.1.7
   L_Alanine + ATP + tRNA Ala → L Alanyl tRNA Ala + AMP + H + Diphosphate  (cytoplasm)
   Genes: llmg_1906

46. protein synthesis LLA for lactis v2
   0.087 L Alanyl tRNA Ala + 0.042 L Arginyl tRNA Arg + 0.047 L Asparaginyl tRNA Asn + 0.047 L Aspartyl tRNA Asp + 0.306 ATP + 0.049 L Cysteinyl tRNA Cys + 0.055 L Glutaminyl tRNA Gln + 0.055 L Glutamyl tRNA Glu + 0.01 Glycyl tRNA Gly + 2 GTP + 2.306 H2O + 0.018 L Histidyl tRNA His + 0.058 L Isoleucyl tRNA Ile + 0.088 L Leucyl tRNA Leu + 0.056 L Lysine tRNA Lys + 0.02 L Methionyl tRNA Met + 0.04 L Phenylalanyl tRNA Phe + 0.043 L Prolyl tRNA Pro + 0.059 L Seryl tRNA Ser + 0.066 L Threonyl tRNA Thr + 0.008 L Tryptophanyl tRNA Trp + 0.03 L Tyrosyl tRNA Tyr + 0.073 L Valyl tRNA Val → 0.001 Protein for biomass Lactis specific v1 + 0.306 ADP + 2 GDP + 2.306 H + 2.306 Phosphate + 0.087 tRNA Ala + 0.042 tRNA Arg + 0.047 tRNA Asn + 0.047 tRNA Asp + 0.049 tRNA Cys + 0.055 tRNA Gln + 0.055 tRNA Glu + 0.01 tRNA Gly + 0.018 tRNA His + 0.058 tRNA Ile + 0.088 tRNA Leu + 0.056 tRNA Lys + 0.02 tRNA Met + 0.04 tRNA Phe + 0.043 tRNA Pro + 0.059 tRNA Ser + 0.066 tRNA Thr + 0.008 tRNA Trp + 0.03 tRNA Tyr + 0.073 tRNA Val  (cytoplasm) Closed in the default model.

47. Cysteinyl tRNA synthetase, EC 6.1.1.15, 6.1.1.16
   ATP + L_Cysteine + tRNA Cys → AMP + L Cysteinyl tRNA Cys + H + Diphosphate  (cytoplasm)
   Genes: llmg_2040

48. protein synthesis LLA for lactis v3
   0.087 L Alanyl tRNA Ala + 0.042 L Arginyl tRNA Arg + 0.047 L Asparaginyl tRNA Asn + 0.047 L Aspartyl tRNA Asp + 0.306 ATP + 0.049 L Cysteinyl tRNA Cys + 0.055 L Glutaminyl tRNA Gln + 0.055 L Glutamyl tRNA Glu + 0.059 Glycyl tRNA Gly + 2 GTP + 2.307 H2O + 0.018 L Histidyl tRNA His + 0.058 L Isoleucyl tRNA Ile + 0.088 L Leucyl tRNA Leu + 0.056 L Lysine tRNA Lys + 0.02 L Methionyl tRNA Met + 0.04 L Phenylalanyl tRNA Phe + 0.043 L Prolyl tRNA Pro + 0.059 L Seryl tRNA Ser + 0.066 L Threonyl tRNA Thr + 0.008 L Tryptophanyl tRNA Trp + 0.03 L Tyrosyl tRNA Tyr + 0.073 L Valyl tRNA Val → 0.001 Protein for biomass lactis specific v3 + 0.306 ADP + 2 GDP + 2.306 H + 2.306 Phosphate + 0.087 tRNA Ala + 0.042 tRNA Arg + 0.047 tRNA Asn + 0.047 tRNA Asp + 0.049 tRNA Cys + 0.055 tRNA Gln + 0.055 tRNA Glu + 0.059 tRNA Gly + 0.018 tRNA His + 0.058 tRNA Ile + 0.088 tRNA Leu + 0.056 tRNA Lys + 0.02 tRNA Met + 0.04 tRNA Phe + 0.043 tRNA Pro + 0.059 tRNA Ser + 0.066 tRNA Thr + 0.008 tRNA Trp + 0.03 tRNA Tyr + 0.073 tRNA Val  (cytoplasm)

49. Glutamyl tRNAgln synthetase
   ATP + L_Glutamate + tRNA Gln → AMP + glutamine tRNA charged with glutamate + H + Diphosphate  (cytoplasm)
   Genes: llmg_2332

50. Glutaminyl tRNA synthetase
   ATP + glutamine tRNA charged with glutamate + Ammonium → AMP + L Glutaminyl tRNA Gln + H + Diphosphate  (cytoplasm)
   Genes: llmg_0175 and llmg_0176 and llmg_0174

51. Glutamyl tRNA synthetase, EC 6.1.1, 6.1.1.17, 6.1.1.24
   ATP + L_Glutamate + tRNA Glu → AMP + L Glutamyl tRNA Glu + H + Diphosphate  (cytoplasm)
   Genes: llmg_2332

52. Glycyl tRNA synthetase, EC 6.1.1.14
   ATP + Glycine + tRNA Gly → AMP + Glycyl tRNA Gly + H + Diphosphate  (cytoplasm)
   Genes: llmg_1477 and llmg_1478

53. Histidyl tRNA synthetase, EC 6.1.1.21
   ATP + L_Histidine + tRNA His → AMP + H + L Histidyl tRNA His + Diphosphate  (cytoplasm)
   Genes: llmg_2217 or llmg_1297

54. Isoleucyl tRNA synthetase, EC 6.1.1.5
   ATP + L_Isoleucine + tRNA Ile → AMP + H + L Isoleucyl tRNA Ile + Diphosphate  (cytoplasm)
   Genes: llmg_2053

55. Lysyl tRNA synthetase, EC 6.1.1.6
   ATP + L_Lysine + tRNA Lys → AMP + H + L Lysine tRNA Lys + Diphosphate  (cytoplasm)
   Genes: llmg_0389

56. lysylphosphatidyl glycerol synthetase
   L Lysine tRNA Lys + 0.01 Phospatidylglycerol Lactis specific → 0.01 1 lysyl phosphatidyl glycerol lactis specific + tRNA Lys  (cytoplasm)

57. Methionyl tRNA synthetase, EC 6.1.1.10
   ATP + L_Methionine + tRNA Met → AMP + H + L Methionyl tRNA Met + Diphosphate  (cytoplasm)
   Genes: llmg_1764

58. Phenylalanyl tRNA synthetase, EC 6.1.1.20
   ATP + L_Phenylalanine + tRNA Phe → AMP + H + L Phenylalanyl tRNA Phe + Diphosphate  (cytoplasm)
   Genes: llmg_2195 and llmg_2196

59. Prolyl tRNA synthetase, EC 6.1.1.15
   ATP + L_Proline + tRNA Pro → AMP + H + Diphosphate + L Prolyl tRNA Pro  (cytoplasm)
   Genes: llmg_2412

60. Seryl tRNA synthetase, EC 6.1.1.11
   ATP + L_Serine + tRNA Ser → AMP + H + Diphosphate + L Seryl tRNA Ser  (cytoplasm)
   Genes: llmg_0722

61. glutamate racemase, EC 5.1.1.3
   D_Glutamate ⇌ L_Glutamate  (cytoplasm)
   Genes: llmg_1187

62. histidinol phosphate transaminase, EC 2.6.1.9
   L_Glutamate + 3 Imidazol 4 yl 2 oxopropyl phosphate → 2_Oxoglutarate + H + L Histidinol phosphate  (cytoplasm)
   Genes: llmg_1298

63. glutamate synthase NADPH, EC 1.4.1.13
   2_Oxoglutarate + L_Glutamine + H + Nicotinamide adenine dinucleotide phosphate reduced → 2 L_Glutamate + NADP+  (cytoplasm)
   Genes: llmg_1183 and llmg_1184

64. O Phospho 4 hydroxy L threonine2 oxoglutarate aminotransferase, EC 2.6.1.52
   L_Glutamate + 2 Oxo 3 hydroxy 4 phosphobutanoate ⇌ 2_Oxoglutarate + O Phospho 4 hydroxy L threonine  (cytoplasm)
   Genes: llmg_0565

65. phenylalanine transaminase, EC 2.6.1.1, 2.6.1.5, 2.6.1.57
   2_Oxoglutarate + L_Phenylalanine ⇌ L_Glutamate + Phenylpyruvate  (cytoplasm)
   Genes: llmg_1298

66. ornithine transacetylase, EC 2.3.1.35
   N2 Acetyl L ornithine + L_Glutamate ⇌ N Acetyl L glutamate + L_Ornithine  (cytoplasm)
   Genes: llmg_1757

67. acetylglutamate kinase, EC 2.7.2.8
   N Acetyl L glutamate + ATP → N Acetyl L glutamyl 5 phosphate + ADP  (cytoplasm)
   Genes: llmg_1755

68. N5 carboxyethyl ornithine synthase
   H + Nicotinamide adenine dinucleotide phosphate reduced + L_Ornithine + Pyruvate ⇌ N5 L 1 carboxyethyl L ornithine + H2O + NADP+  (cytoplasm)
   Genes: llmg_1237

69. ornithine cyclodeaminase, EC 4.3.1.12
   L_Ornithine → H + Ammonia + L_Proline  (cytoplasm)
   Genes: llmg_1149

70. aromatic amino acid aminotransferase phenylalanine
   4 Methyl 2 oxopentanoate + L_Phenylalanine ⇌ L_Leucine + Phenylpyruvate  (cytoplasm)
   Genes: llmg_0066

71. aromatic amino acid aminotransferase tryptophan
   4 Methyl 2 oxopentanoate + L_Tryptophan ⇌ Indolepyruvate + L_Leucine  (cytoplasm)
   Genes: llmg_0066

72. aromatic amino acid aminotransferase phenylalanine
   Indolepyruvate + L_Phenylalanine ⇌ Phenylpyruvate + L_Tryptophan  (cytoplasm)
   Genes: llmg_0066

73. aromatic amino acid aminotransferase phenylalanine
   S 3 Methyl 2 oxopentanoate + L_Phenylalanine ⇌ L_Isoleucine + Phenylpyruvate  (cytoplasm)
   Genes: llmg_0066

74. aromatic amino acid aminotransferase tryptophan
   S 3 Methyl 2 oxopentanoate + L_Tryptophan ⇌ L_Isoleucine + Indolepyruvate  (cytoplasm)
   Genes: llmg_0066

75. aromatic amino acid aminotransferase tyrosine
   S 3 Methyl 2 oxopentanoate + L_Tyrosine ⇌ 3 4 Hydroxyphenyl pyruvate + L_Isoleucine  (cytoplasm)
   Genes: llmg_0066

76. aromatic amino acid aminotransferase tyrosine
   4 Methyl 2 oxopentanoate + L_Tyrosine ⇌ 3 4 Hydroxyphenyl pyruvate + L_Leucine  (cytoplasm)
   Genes: llmg_0066

77. aromatic amino acid aminotransferase tyrosine
   Phenylpyruvate + L_Tyrosine ⇌ 3 4 Hydroxyphenyl pyruvate + L_Phenylalanine  (cytoplasm)
   Genes: llmg_0066

78. aromatic amino acid aminotransferase tyrosine
   Indolepyruvate + L_Tyrosine ⇌ 3 4 Hydroxyphenyl pyruvate + L_Tryptophan  (cytoplasm)
   Genes: llmg_0066

79. histidinol phosphatase, EC 3.1.3.15
   H2O + L Histidinol phosphate → L_Histidinol + Phosphate  (cytoplasm)
   Genes: llmg_1288

80. histidinol dehydrogenase, EC 1.1.1.23
   H2O + L_Histidinol + 2 NAD+ → 3 H + L_Histidine + 2 Nicotinamide adenine dinucleotide reduced  (cytoplasm)
   Genes: llmg_1295

81. carbamoyl phosphate synthase glutamine hydrolysing, EC 6.3.5.5
   2 ATP + L_Glutamine + H2O + Bicarbonate → 2 ADP + Carbamoyl_phosphate + L_Glutamate + 2 H + Phosphate  (cytoplasm)
   Genes: llmg_0894 and llmg_1089

82. CTP synthase glutamine, EC 6.3.4.2
   ATP + L_Glutamine + H2O + UTP → ADP + CTP + L_Glutamate + 2 H + Phosphate  (cytoplasm)
   Genes: llmg_0467

83. CDP Diacylglycerol synthetase Lactis specific
   CTP + H + 0.01 phosphatidic acid Lactis specific ⇌ 0.01 CDPdiacylglycerol lactis specific + Diphosphate  (cytoplasm)
   Genes: llmg_2414

84. Phosphatidylglycerol synthase lactis specific
   0.01 CDPdiacylglycerol lactis specific + sn Glycerol 3 phosphate ⇌ CMP + H + 0.01 Phosphatidylglycerophosphate lactis specific  (cytoplasm)
   Genes: llmg_2224

85. Phosphatidylglycerol phosphate phosphatase Lactis specific
   H2O + 0.01 Phosphatidylglycerophosphate lactis specific → 0.01 Phospatidylglycerol Lactis specific + Phosphate  (cytoplasm)

86. Cardiolipin Synthase lactis specific
   0.02 Phospatidylglycerol Lactis specific ⇌ 0.01 Cardiolipin lactis specific + Glycerol  (cytoplasm)
   Genes: llmg_1558

87. alcohol dehydrogenase glycerol, EC 1.1.1.21, 1.1.1.72
   D_Glyceraldehyde + H + Nicotinamide adenine dinucleotide reduced ⇌ Glycerol + NAD+  (cytoplasm)
   Genes: llmg_0955

88. glycerol kinase, EC 2.7.1.30
   ATP + Glycerol → ADP + sn Glycerol 3 phosphate + H  (cytoplasm)
   Genes: llmg_1050 or llmg_1099

89. glycerol 3 phosphate cytidylyltransferase, EC 2.7.7.39
   CTP + sn Glycerol 3 phosphate + H → CDPglycerol + Diphosphate  (cytoplasm)
   Genes: llmg_1606

90. CDP glycerol glycerophosphotransferase
   CDPglycerol + Undecaprenyl diphospho N acetylglucosamine N acetylmannosamine → CMP + H + Undecaprenyl diphospho N acetylglucosamine N acetylmannosamine glycerolphosphate  (cytoplasm)
   Genes: llmg_1604

91. CDP ribitol phosphoribitoltransferase 25 units with ribitol P
   25 CDPribitol + Undecaprenyl diphospho N acetylglucosamine N acetylmannosamine glycerolphosphate → 25 CMP + 25 H + undecaprenyl teichoic acid with ribitol  (cytoplasm)
   Genes: llmg_1603 and (llmg_1622 and llmg_1623)

92. glycerol 3 phosphate dehydrogenase NAD, EC 1.1.1.8, 1.1.1.94
   sn Glycerol 3 phosphate + NAD+ ⇌ Dihydroxyacetone_phosphate + H + Nicotinamide adenine dinucleotide reduced  (cytoplasm)
   Genes: llmg_1114

93. alkaline phosphatase, EC 3.1.3, 3.1.3.1, 3.1.3.2
   Dihydroxyacetone_phosphate + H2O → Dihydroxyacetone + Phosphate  (cytoplasm)
   Genes: llmg_1854

94. glycerol 3 phosphate dehydrogenase NADP, EC 1.1.1.94
   sn Glycerol 3 phosphate + NADP+ ⇌ Dihydroxyacetone_phosphate + H + Nicotinamide adenine dinucleotide phosphate reduced  (cytoplasm)
   Genes: llmg_1114

95. glycerol 3 phosphate dehydrogenase FAD
   FAD + sn Glycerol 3 phosphate ⇌ Dihydroxyacetone_phosphate + FADH2  (cytoplasm)
   Genes: llmg_1098

96. glycerol 3 phosphate dehydrogenase menaquinone 7
   sn Glycerol 3 phosphate + Menaquinone_7 → Dihydroxyacetone_phosphate + Menaquinol_7  (cytoplasm)
   Genes: llmg_1098 Closed in the default model.

97. menaquinol oxidase 71 protons
   2 H [cytoplasm] + Menaquinol_7 [cytoplasm] + 0.5 O2 [cytoplasm] → H2O [cytoplasm] + 2 H [extracellular] + Menaquinone_7 [cytoplasm]
   Genes: (llmg_1863 and llmg_1864) and llmg_1862 and llmg_1861 Closed in the default model.

98. NADH dehydrogenase Menaquinone 7 no proton
   H + Menaquinone_7 + Nicotinamide adenine dinucleotide reduced → Menaquinol_7 + NAD+  (cytoplasm)
   Genes: llmg_1735 or llmg_1734 Closed in the default model.

99. glycerol 3 phosphate acyltransferase Lactis specific
   0.03 cis Hexadec 2 enoyl acyl carrier protein + 0.44 cis Octadec 2 enoyl acyl carrier protein + 0.005 cis Tetradec 2 enoyl acyl carrier protein + 0.13 cyclopropanoyl octadecanoyl acyl carrier protein + sn Glycerol 3 phosphate + 0.295 Hexadecanoyl acyl carrier protein + 0.01 Octadecanoyl acyl carrier protein + 0.09 Tetradecanoyl acyl carrier protein → Acyl carrier Protein + 0.01 1 Acyl sn glycerol 3 phosphate lactis specific  (cytoplasm)

100. 1 Acyl glycerol 3 phosphate acyltransferase lactis specific specific
   0.03 cis Hexadec 2 enoyl acyl carrier protein + 0.44 cis Octadec 2 enoyl acyl carrier protein + 0.005 cis Tetradec 2 enoyl acyl carrier protein + 0.01 1 Acyl sn glycerol 3 phosphate lactis specific + 0.13 cyclopropanoyl octadecanoyl acyl carrier protein + 0.295 Hexadecanoyl acyl carrier protein + 0.01 Octadecanoyl acyl carrier protein + 0.09 Tetradecanoyl acyl carrier protein → Acyl carrier Protein + 0.01 phosphatidic acid Lactis specific  (cytoplasm)
   Genes: llmg_0119

101. phosphatidic acid phosphatase
   H2O + 0.01 phosphatidic acid Lactis specific → 0.01 1 2 diacylglycerol lactis specific + Phosphate  (cytoplasm)

102. 1 2 diacylglycerol 3 glucosyltransferase Lactis specific
   0.01 1 2 diacylglycerol lactis specific + 2 UDPglucose → 0.01 diglucosyl 1 2 diacylglycerol + 2 H + 2 UDP  (cytoplasm)
   Genes: llmg_2420 and llmg_2421

103. Lipoteichoic acid synthase LPL specific
   0.01 diglucosyl 1 2 diacylglycerol + 0.16 Phospatidylglycerol Lactis specific → 0.16 1 2 diacylglycerol lactis specific + 0.01 Lipoteichoic acid n16 Lactis specific  (cytoplasm)

104. Diacylglycerol kinase Lactis specific
   0.01 1 2 diacylglycerol lactis specific + ATP → ADP + H + 0.01 phosphatidic acid Lactis specific  (cytoplasm)
   Genes: llmg_1486

105. UDP glucosyltransferase monoacylglycerol
   0.01 1 2 diacylglycerol lactis specific + UDPglucose → H + 0.01 monoglucosyl 1 2 diacylglycerol + UDP  (cytoplasm)
   Genes: llmg_0913

106. UDP glucosyltransferase diacylglycerol
   0.01 monoglucosyl 1 2 diacylglycerol + UDPglucose → 0.01 diglucosyl 1 2 diacylglycerol + H + UDP  (cytoplasm)
   Genes: llmg_0913

107. D Alanine lipoteichoic acid ligase
   0.01 Lipoteichoic acid n16 Lactis specific + 6 D_Alanine + 6 ATP → 0.01 Lipoteichoic acid n16 with 038 ala substitutions + 6 ADP + 6 Phosphate  (cytoplasm)
   Genes: llmg_1219 and llmg_1220 and llmg_1221 and llmg_1222

108. Galactose lipoteichoic acid ligase
   0.01 Lipoteichoic acid n16 with 038 ala substitutions + 9.8 UDPgalactose → 0.01 Lipoteichoic acid n16 with 0 38 ala and 062 gal + 9.8 H + 9.8 UDP  (cytoplasm)

109. phosphopantothenate cysteine ligase, EC 6.3.2.5
   D 4 Phosphopantothenate + CTP + L_Cysteine → N R 4 Phosphopantothenoyl L cysteine + CDP + H + Phosphate  (cytoplasm)
   Genes: llmg_0543

110. phosphopantothenoylcysteine decarboxylase, EC 4.1.1.36
   N R 4 Phosphopantothenoyl L cysteine + H → CO2 + Pantetheine 4 phosphate  (cytoplasm)
   Genes: llmg_0543

111. cytidylate kinase CMP, EC 2.7.4.14, 2.7.4.25
   ATP + CMP ⇌ ADP + CDP  (cytoplasm)
   Genes: llmg_0732

112. RNA synthesis lactis specific
   0.66 ATP + 0.2 CTP + 0.32 GTP + 0.4 H2O + 0.22 UTP → 0.01 RNA biosynthesis lactis + 0.4 ADP + 0.4 H + 0.4 Phosphate + Diphosphate  (cytoplasm)

113. glutamine fructose 6 phosphate transaminase, EC 2.6.1.16
   D Fructose 6 phosphate + L_Glutamine → D Glucosamine 6 phosphate + L_Glutamate  (cytoplasm)
   Genes: llmg_1516

114. glucosamine 6 phosphate deaminase, EC 3.5.99.6
   D Glucosamine 6 phosphate + H2O → D Fructose 6 phosphate + Ammonium  (cytoplasm)
   Genes: llmg_0928

115. mannose 6 phosphate isomerase, EC 5.3.1.8
   D Mannose 6 phosphate ⇌ D Fructose 6 phosphate  (cytoplasm)
   Genes: llmg_1789

116. transketolase, EC 2.2.1.1
   D Erythrose 4 phosphate + D Xylulose 5 phosphate ⇌ D Fructose 6 phosphate + Glyceraldehyde 3 phosphate  (cytoplasm)
   Genes: llmg_0868

117. transketolase, EC 2.2.1.1
   alpha D Ribose 5 phosphate + D Xylulose 5 phosphate ⇌ Glyceraldehyde 3 phosphate + Sedoheptulose 7 phosphate  (cytoplasm)
   Genes: llmg_0868

118. sedoheptulose 7 phosphate isomerase, EC 5.3.1.28
   Sedoheptulose 7 phosphate ⇌ D Glycero D manno heptose 7 phosphate  (cytoplasm)
   Genes: llmg_2346

119. phosphoglucosamine mutase, EC 5.4.2.10
   D Glucosamine 1 phosphate ⇌ D Glucosamine 6 phosphate  (cytoplasm)
   Genes: llmg_0451

120. glutamine phosphoribosyldiphosphate amidotransferase, EC 2.4.2.14
   L_Glutamine + H2O + 5 Phospho alpha D ribose 1 diphosphate → L_Glutamate + Diphosphate + 5 Phospho beta D ribosylamine  (cytoplasm)
   Genes: llmg_0977

121. phosphoribosylglycinamide synthetase
   ATP + Glycine + 5 Phospho beta D ribosylamine → ADP + N1 5 Phospho D ribosyl glycinamide + H + Phosphate  (cytoplasm)
   Genes: llmg_0997

122. GMP synthase glutamine hydrolysing, EC 6.3.5.2
   ATP + L_Glutamine + H2O + Xanthosine 5 phosphate → AMP + L_Glutamate + GMP + 2 H + Diphosphate  (cytoplasm)
   Genes: llmg_1008

123. guanylate kinase GMPATP, EC 2.7.4.8
   ATP + GMP ⇌ ADP + GDP  (cytoplasm)
   Genes: llmg_2155

124. guanylate kinase GMPdATP, EC 2.7.4.8
   dATP + GMP ⇌ dADP + GDP  (cytoplasm)
   Genes: llmg_2155

125. deoxyadenylate kinase, EC 2.7.4.11, 2.7.4.13, 2.7.4.3
   ATP + dAMP ⇌ ADP + dADP  (cytoplasm)
   Genes: llmg_2359

126. GMP reductase, EC 1.7.1.7
   GMP + 2 H + Nicotinamide adenine dinucleotide phosphate reduced → IMP + NADP+ + Ammonium  (cytoplasm)
   Genes: llmg_1412

127. IMP cyclohydrolase, EC 2.1.2.3, 3.5.4.10
   H2O + IMP ⇌ 5 Formamido 1 5 phospho D ribosyl imidazole 4 carboxamide  (cytoplasm)
   Genes: llmg_0994

128. IMP dehydrogenase, EC 1.1.1.205
   H2O + IMP + NAD+ → H + Nicotinamide adenine dinucleotide reduced + Xanthosine 5 phosphate  (cytoplasm)
   Genes: llmg_0230

129. Imidazole glycerol 3 phosphate synthase, EC 2.4.2.-, 4.1.3.-, 4.3.2.
   L_Glutamine + 5 5 phospho 1 deoxyribulos 1 ylamino methylideneamino 1 5 phosphoribosyl imidazole 4 carboxamide → 5 Amino 1 5 Phospho D ribosyl imidazole 4 carboxamide + D erythro 1 Imidazol 4 yl glycerol 3 phosphate + L_Glutamate + 2 H  (cytoplasm)
   Genes: llmg_1290 and llmg_1292

130. phosphoribosylformylglycinamidine synthase, EC 6.3.5.3
   ATP + N2 Formyl N1 5 phospho D ribosyl glycinamide + L_Glutamine + H2O → ADP + 2 Formamido N1 5 phospho D ribosyl acetamidine + L_Glutamate + 2 H + Phosphate  (cytoplasm)
   Genes: llmg_0974 and llmg_0975 and llmg_0976

131. phosphoribosylaminoimidazole synthetase, EC 6.3.3.1
   ATP + 2 Formamido N1 5 phospho D ribosyl acetamidine → ADP + 5 amino 1 5 phospho D ribosyl imidazole + H + Phosphate  (cytoplasm)
   Genes: llmg_0987

132. 4 amino 5 hydroxymethyl 2 methylpyrimidine synthetase
   5 amino 1 5 phospho D ribosyl imidazole + H2O → 4 Amino 5 hydroxymethyl 2 methylpyrimidine + Glycolaldehyde + 0.5 O2 + Phosphate  (cytoplasm)
   Genes: llmg_1450 or llmg_0388

133. phosphoribosylaminoimidazole carboxylase
   5 amino 1 5 phospho D ribosyl imidazole + CO2 → 5 amino 1 5 phospho D ribosyl imidazole 4 carboxylate + H  (cytoplasm)
   Genes: llmg_0999 and llmg_1000

134. citrate transport out via proton antiport
   Citrate [cytoplasm] + H [extracellular] → Citrate [extracellular] + H [cytoplasm] Closed in the default model.

135. glucosamine 1 phosphate N acetyltransferase, EC 2.3.1.157, 2.3.1.4
   Acetyl_CoA + D Glucosamine 1 phosphate → N Acetyl D glucosamine 1 phosphate + Coenzyme_A + H  (cytoplasm)
   Genes: llmg_2076

136. UDP N acetylglucosamine diphosphorylase, EC 2.7.7.23
   N Acetyl D glucosamine 1 phosphate + H + UTP → Diphosphate + UDP N acetyl D glucosamine  (cytoplasm)
   Genes: llmg_2076

137. UDP N acetylglucosamineundecaprenylphosphate N acetylglucosamine 1 phosphate transferase
   UDP N acetyl D glucosamine + Undecaprenyl_phosphate → UMP + Undecaprenyl diphospho N acetyl glucosamine  (cytoplasm)
   Genes: llmg_1976

138. CPS synthase complex LLA specific
   dTDP 6 deoxy L mannose + 4 H2O + 2 UDPglucose + UDPgalactose ⇌ Polysaccharide units Lactis specific + dTDP + 5 H + 2 UDP + UMP  (cytoplasm)

139. dTMP kinase, EC 2.7.4.12, 2.7.4.13, 2.7.4.9
   ATP + dTMP ⇌ ADP + dTDP  (cytoplasm)
   Genes: llmg_0415

140. uridylate kinase UMP
   ATP + UMP → ADP + UDP  (cytoplasm)
   Genes: llmg_2285

141. UDP N acetylglucosamine 1 carboxyvinyltransferase, EC 2.5.1.7
   Phosphoenolpyruvate + UDP N acetyl D glucosamine → Phosphate + UDP N acetyl 3 O 1 carboxyvinyl D glucosamine  (cytoplasm)
   Genes: llmg_0517 or llmg_0326

142. UDP N acetylenolpyruvoylglucosamine reductase, EC 1.3.1.98
   H + Nicotinamide adenine dinucleotide phosphate reduced + UDP N acetyl 3 O 1 carboxyvinyl D glucosamine → NADP+ + UDP N acetylmuramate  (cytoplasm)
   Genes: llmg_1329

143. UDP N acetylmuramoyl L alanine synthetase, EC 6.3.2.8
   L_Alanine + ATP + UDP N acetylmuramate → ADP + H + Phosphate + UDP N acetylmuramoyl L alanine  (cytoplasm)
   Genes: llmg_2316

144. UDP N acetylmuramoyl L alanyl D glutamate synthetase, EC 6.3.2.9
   ATP + D_Glutamate + UDP N acetylmuramoyl L alanine → ADP + H + Phosphate + UDP N acetylmuramoyl L alanyl D glutamate  (cytoplasm)
   Genes: llmg_0912

145. UDP N acetylmuramoyl L alanyl D glutamyl meso 2 6 diaminopimelate synthetase, EC 6.3.2.13
   meso 2 6 Diaminoheptanedioate + ATP + UDP N acetylmuramoyl L alanyl D glutamate → ADP + H + Phosphate + UDP N acetylmuramoyl L alanyl D gamma glutamyl meso 2 6 diaminopimelate  (cytoplasm)
   Genes: llmg_1989

146. UDP N acetylglucosamine N acetylmuramyl pentapeptide pyrophosphoryl undecaprenol N acetylglucosamine transferase, EC 2.4.1.227
   Undecaprenyl diphospho N acetylmuramoyl L alanyl D glutamyl L lysyl D alanyl D alanine + UDP N acetyl D glucosamine → H + Undecaprenyl diphospho N acetylmuramoyl N acetylglucosamine L alanyl D glutamyl L lysyl D alanyl D alanine + UDP  (cytoplasm)
   Genes: llmg_0913

147. peptidoglycan glycosyltransferase
   Undecaprenyl diphospho N acetylmuramoyl N acetylglucosamine L alanyl D glutamyl L lysyl D alanyl D alanine → peptidoglycan + Undecaprenyl_diphosphate  (cytoplasm)
   Genes: (llmg_0511 and llmg_2392 and llmg_1679) or (llmg_0511 and llmg_2392 and llmg_0358)

148. N hydroxyarylamine O acetyltransferase
   Acetyl_CoA + N_Hydroxyarylamine → N_Acetoxyarylamine + Coenzyme_A  (cytoplasm)
   Genes: llmg_0500

149. beta ketoacyl ACP synthase III
   Acetyl_CoA + H + Malonyl acyl carrier protein → Acetoacetyl acyl carrier protein + CO2 + Coenzyme_A  (cytoplasm)
   Genes: x(375)

150. 3R 3 Hydroxybutanoyl acyl carrier proteinNADP oxidoreductase
   Acetoacetyl acyl carrier protein + H + Nicotinamide adenine dinucleotide phosphate reduced → 3R 3 Hydroxybutanoyl acyl carrier protein + NADP+  (cytoplasm)
   Genes: llmg_1784

151. 3R 3 Hydroxybutanoyl acyl carrier protein hydro lyase
   3R 3 Hydroxybutanoyl acyl carrier protein → But 2 enoyl acyl carrier protein + H2O  (cytoplasm)
   Genes: llmg_0538 or llmg_1781

152. Butyryl acyl carrier proteinmalonyl CoA C acyltransferase
   But 2 enoyl acyl carrier protein + H + Nicotinamide adenine dinucleotide reduced → Butyryl acyl carrier protein + NAD+  (cytoplasm)
   Genes: llmg_0539

153. Butyryl acyl carrier proteinmalonyl acyl carrier proteinC acyltransferase decarboxylating
   Butyryl acyl carrier protein + H + Malonyl acyl carrier protein → 3 Oxohexanoyl acyl carrier protein + Acyl carrier Protein + CO2  (cytoplasm)
   Genes: llmg_1783

154. 3R 3 Hydroxyhexanoyl acyl carrier proteinNADP oxidoreductase
   3 Oxohexanoyl acyl carrier protein + H + Nicotinamide adenine dinucleotide phosphate reduced → R 3 Hydroxyhexanoyl acp + NADP+  (cytoplasm)
   Genes: llmg_1784

155. 3R 3 Hydroxybutanoyl acyl carrier protein hydro lyase
   R 3 Hydroxyhexanoyl acp → trans Hex 2 enoyl acp + H2O  (cytoplasm)
   Genes: llmg_0538 or llmg_1781

156. Hexanoyl acyl carrier proteinmalonyl CoA C acyltransferase
   trans Hex 2 enoyl acp + H + Nicotinamide adenine dinucleotide reduced → Hexanoyl acyl carrier protein + NAD+  (cytoplasm)
   Genes: llmg_0539

157. Hexanoyl acyl carrier proteinmalonyl acyl carrier protein C acyltransferase
   H + Hexanoyl acyl carrier protein + Malonyl acyl carrier protein → 3 Oxooctanoyl acyl carrier protein + Acyl carrier Protein + CO2  (cytoplasm)
   Genes: llmg_1783

158. 3R 3 Hydroxyoctanoyl acyl carrier proteinNADP oxidoreductase
   3 Oxooctanoyl acyl carrier protein + H + Nicotinamide adenine dinucleotide phosphate reduced → R 3 Hydroxyoctanoyl acyl carrier protein + NADP+  (cytoplasm)
   Genes: llmg_1784

159. 3R 3 Hydroxybutanoyl acyl carrier protein hydro lyase
   R 3 Hydroxyoctanoyl acyl carrier protein → trans Oct 2 enoyl acp + H2O  (cytoplasm)
   Genes: llmg_0538 or llmg_1781

160. Octanoyl acyl carrier proteinmalonyl CoA C acyltransferase
   trans Oct 2 enoyl acp + H + Nicotinamide adenine dinucleotide reduced → NAD+ + Octanoyl acyl carrier protein  (cytoplasm)
   Genes: llmg_0539

161. Octanoyl acyl carrier proteinmalonyl acyl carrier protein C acyltransferase decarboxylating
   H + Malonyl acyl carrier protein + Octanoyl acyl carrier protein → 3 Oxodecanoyl acyl carrier protein + Acyl carrier Protein + CO2  (cytoplasm)
   Genes: llmg_1783

162. 3R 3 Hydroxydecanoyl acyl carrier proteinNADP oxidoreductase
   3 Oxodecanoyl acyl carrier protein + H + Nicotinamide adenine dinucleotide phosphate reduced → 3R 3 Hydroxydecanoyl acyl carrier protein + NADP+  (cytoplasm)
   Genes: llmg_1784

163. 3R 3 Hydroxybutanoyl acyl carrier protein hydro lyase
   3R 3 Hydroxydecanoyl acyl carrier protein → trans Dec 2 enoyl acyl carrier protein + H2O  (cytoplasm)
   Genes: llmg_0538 or llmg_1781

164. Decanoyl acyl carrier proteinmalonyl CoA C acyltransferase
   trans Dec 2 enoyl acyl carrier protein + H + Nicotinamide adenine dinucleotide reduced → Decanoyl acyl carrier protein + NAD+  (cytoplasm)
   Genes: llmg_0539

165. Decanoyl acyl carrier proteinmalonyl acyl carrier protein C acyltransferase
   Decanoyl acyl carrier protein + H + Malonyl acyl carrier protein → 3 Oxododecanoyl acyl carrier protein + Acyl carrier Protein + CO2  (cytoplasm)
   Genes: llmg_1783

166. 3R 3 Hydroxydodecanoyl acyl carrier proteinNADP oxidoreductase
   3 Oxododecanoyl acyl carrier protein + H + Nicotinamide adenine dinucleotide phosphate reduced → R 3 Hydroxydodecanoyl acyl carrier protein + NADP+  (cytoplasm)
   Genes: llmg_1784

167. 3R 3 Hydroxybutanoyl acyl carrier protein hydro lyase
   R 3 Hydroxydodecanoyl acyl carrier protein → trans Dodec 2 enoyl acyl carrier protein + H2O  (cytoplasm)
   Genes: llmg_0538 or llmg_1781

168. Dodecanoyl acyl carrier protein malonyl CoA C acyltransferase
   trans Dodec 2 enoyl acyl carrier protein + H + Nicotinamide adenine dinucleotide reduced → Dodecanoyl acyl carrier protein + NAD+  (cytoplasm)
   Genes: llmg_0539